Murein Biosynthesis in Ureibacillus thermosphaericus str Thermo BF
Subsystem of EMBL GEMs Ureibacillus thermosphaericus str Thermo BF, a genome-scale metabolic model of Ureibacillus thermosphaericus str Thermo BF. It holds 12 reactions and 6 genes.
The model file names no subsystems; reactions are grouped by the subsystem or pathway that their identifiers have in BiGG, VMH, KEGG or MetaCyc, so a group may be only a fragment of its pathway.

1. N-Acetylneuraminate pyruvate-lyase, EC 2.5.1.56
   N-Acetyl-D-mannosamine + H2O + Phosphoenolpyruvate → N-Acetylneuraminate + Phosphate  (cytosol)
   Genes: WP_016837997.1

2. Murein D,D-carboxypeptidase (murein5p3p) (periplasm), EC 3.4.16.4
   H2O + Two linked disacharide pentapeptide and tripeptide murein units (uncrosslinked, middle of chain) → D-Alanine + Two linked disacharide tetrapeptide and tripeptide murein units (uncrosslinked, middle of chain)  (periplasm)
   Genes: WP_083839543.1

3. Murein polymerizing transglycosylase
   2 Undecaprenyl-diphospho-N-acetylmuramoyl-(N-acetylglucosamine)-L-ala-D-glu-meso-2,6-diaminopimeloyl-D-ala-D-ala [cytosol] → 2 H+ [cytosol] + 2 Undecaprenyl diphosphate [cytosol] + Two linked disacharide pentapeptide murein units (uncrosslinked, middle of chain) [periplasm]
   Genes: WP_016837289.1 or WP_016837509.1 or WP_016839494.1

4. Murein crosslinking transpeptidase 1A:(A2pm->D-ala) (periplasm)
   Two linked disacharide pentapeptide murein units (uncrosslinked, middle of chain) → D-Alanine + Two disacharide linked murein units, pentapeptide crosslinked tetrapeptide (A2pm->D-ala) (middle of chain)  (periplasm)
   Genes: WP_016838967.1 or WP_016839494.1

5. Murein D,D-carboxypeptidase (murein5px4p) (periplasm), EC 3.4.16.4
   H2O + Two disacharide linked murein units, pentapeptide crosslinked tetrapeptide (A2pm->D-ala) (middle of chain) → D-Alanine + Two disacharide linked murein units, tetrapeptide corsslinked tetrapeptide (A2pm->D-ala) (middle of chain)  (periplasm)
   Genes: WP_083839543.1

6. Murein crosslinking transpeptidase 1B:(A2pm->A2pm) (periplasm)
   Two linked disacharide pentapeptide murein units (uncrosslinked, middle of chain) → D-Alanyl-D-alanine + Two disacharide linked murein units, pentapeptide corsslinked tripeptide (A2pm->A2pm) (middle of chain)  (periplasm)
   Genes: WP_016838967.1 or WP_016839494.1

7. Murein L,D-carboxypeptidase (murein5px3p) (periplasm), EC 3.4.17.13
   H2O + Two disacharide linked murein units, pentapeptide corsslinked tripeptide (A2pm->A2pm) (middle of chain) → D-Alanyl-D-alanine + Two disacharide linked murein units, tripeptide crosslinked tripeptide (A2pm->A2pm) (middle of chain)  (periplasm)

8. Murein D,D-carboxypeptidase (murein5p5p) (periplasm), EC 3.4.16.4
   H2O + Two linked disacharide pentapeptide murein units (uncrosslinked, middle of chain) → D-Alanine + Two linked disacharide pentapeptide and tetrapeptide murein units (uncrosslinked, middle of chain)  (periplasm)
   Genes: WP_083839543.1

9. Murein D,D-carboxypeptidase (murein5p4p) (periplasm), EC 3.4.16.4
   H2O + Two linked disacharide pentapeptide and tetrapeptide murein units (uncrosslinked, middle of chain) → D-Alanine + Two linked disacharide tetrapeptide murein units (uncrosslinked, middle of chain)  (periplasm)
   Genes: WP_083839543.1

10. Murein polymerizing transglycosylase 2 (three linked units)
   Undecaprenyl-diphospho-N-acetylmuramoyl-(N-acetylglucosamine)-L-ala-D-glu-meso-2,6-diaminopimeloyl-D-ala-D-ala [cytosol] + Two linked disacharide pentapeptide murein units (uncrosslinked, middle of chain) [periplasm] → H+ [cytosol] + Undecaprenyl diphosphate [cytosol] + Three linked disacharide pentapeptide murein units (uncrosslinked, middle of chain) [periplasm]
   Genes: WP_016839494.1

11. Murein crosslinking transpeptidase 1A:(A2pm->D-ala) (periplasm)
   Three linked disacharide pentapeptide murein units (uncrosslinked, middle of chain) → 2 D-Alanine + Three disacharide linked murein units (pentapeptide crosslinked tetrapeptide (A2pm->D-ala) tetrapeptide corsslinked tetrapeptide (A2pm->D-ala)) (middle of chain)  (periplasm)
   Genes: WP_016838967.1 or WP_016839494.1

12. Murein D,D-carboxypeptidase (murein5px4px4p) (periplasm), EC 3.4.16.4
   H2O + Three disacharide linked murein units (pentapeptide crosslinked tetrapeptide (A2pm->D-ala) tetrapeptide corsslinked tetrapeptide (A2pm->D-ala)) (middle of chain) → D-Alanine + Three disacharide linked murein units (tetrapeptide crosslinked tetrapeptide (A2pm->D-ala) & tetrapeptide corsslinked tetrapeptide (A2pm->D-ala)) (middle of chain)  (periplasm)
   Genes: WP_083839543.1

Genes: WP_016837997.1, WP_016838967.1, WP_016839494.1, WP_083839543.1, WP_016837289.1, WP_016837509.1